Path2Models BMID000000141630: Glycolysis / Gluconeogenesis
Organism: Salmonella enterica subsp. enterica serovar Typhi str. P-stx-12
47 reactions and 84 genes.
The model assigns no subsystems; reactions are grouped by the KEGG pathway of their KEGG reaction, so a group may be only a fragment of its pathway. Arrows are two-way because the pipeline did not curate directions.

- D-fructofuranose 1,6-bisphosphate(4-) <-> D-glyceraldehyde 3-phosphate + glycerone phosphate in the intracellular. D-fructose-1,6-bisphosphate D-glyceraldehyde-3-phosphate-lyase (glycerone-phosphate-forming) (EC 4.1.2.13), encoded by STBHUCCB_31510 or STBHUCCB_7630 or MetaCyc_GH9O_692_MONOMER or MetaCyc_GH9O_880_MONOMER or MetaCyc_GH9O_3619_MONOMER or MetaCyc_GH9O_3816_MONOMER or MetaCyc_GH9O_4688_MONOMER or MetaCyc_GH9O_4971_MONOMER or MetaCyc_GH9O_5042_MONOMER.
- H(+) + NADH(2-) + 3-phosphonato-D-glyceroyl phosphate(4-) <-> D-glyceraldehyde 3-phosphate + NAD(+) + phosphate in the intracellular. D-glyceraldehyde-3-phosphate:NAD+ oxidoreductase (phosphorylating) (EC 1.2.1.12, 1.2.1.13, 1.2.1.59), encoded by STBHUCCB_12560 or MetaCyc_GH9O_3818_MONOMER.
- glycerone phosphate <-> D-glyceraldehyde 3-phosphate in the intracellular. D-glyceraldehyde-3-phosphate aldose-ketose-isomerase (EC 5.3.1.1), encoded by STBHUCCB_37190 or MetaCyc_GH9O_5045_MONOMER.
- H(+) + 3-phosphonato-D-glyceroyl phosphate(4-) + NADPH <-> NADP(+) + D-glyceraldehyde 3-phosphate + phosphate in the intracellular. D-glyceraldehyde-3-phosphate:NADP+ oxidoreductase (phosphorylating) (EC 1.2.1.13, 1.2.1.59), encoded by STBHUCCB_12560.
- H(+) + NADPH + acetaldehyde <-> ethanol + NADP(+) in the intracellular. Ethanol:NADP+ oxidoreductase (EC 1.1.1.1, 1.1.1.184, 1.1.1.191, 1.1.1.2, 1.1.1.21, 1.1.1.215, 1.1.1.263, 1.1.1.265, 1.1.1.283, 1.1.1.71, 1.1.1.72, 1.1.1.79, 1.1.1.91), encoded by STBHUCCB_15790 or STBHUCCB_17650 or STBHUCCB_4320.
- H(+) + NADH(2-) + acetaldehyde <-> ethanol + NAD(+) in the intracellular. ethanol:NAD+ oxidoreductase (EC 1.1.1.1, 1.1.1.6, 1.1.1.71, 1.1.1.78), encoded by STBHUCCB_15790 or STBHUCCB_17650 or STBHUCCB_4320 or MetaCyc_GH9O_1491_MONOMER or MetaCyc_GH9O_1728_MONOMER or MetaCyc_GH9O_2684_MONOMER.
- 2 H(+) + 2 ferrocytochrome c + acetaldehyde <-> 2 ferricytochrome c + ethanol in the intracellular. ethanol:cytochrome c oxidoreductase (EC 1.1.2.8), encoded by STBHUCCB_15790 or STBHUCCB_17650 or STBHUCCB_4320.
- 2 H(+) + 2 a reduced cytochrome cL + acetaldehyde <-> ethanol + 2 Cytochrome cL in the intracellular. ethanol:cytochrome c oxidoreductase (EC 1.1.2.7), encoded by STBHUCCB_15790 or STBHUCCB_17650 or STBHUCCB_4320.
- H(+) + NADH(2-) + Enzyme N6-(lipoyl)lysine <-> dihydrolipoylprotein + NAD(+) in the intracellular. enzyme N6-(dihydrolipoyl)lysine:NAD+ oxidoreductase (EC 1.8.1.4), encoded by STBHUCCB_1780 or STBHUCCB_22660 or STBHUCCB_22670 or STBHUCCB_1760 or STBHUCCB_1770.
- dihydrolipoylprotein + acetyl-CoA(4-) <-> CoA + [Dihydrolipoyllysine-residue acetyltransferase] S-acetyldihydrolipoyllysine in the intracellular. acetyl-CoA:enzyme N6-(dihydrolipoyl)lysine S-acetyltransferase (EC 2.3.1.12), encoded by STBHUCCB_1770 or STBHUCCB_1760 or STBHUCCB_1780.
- H(+) + [Dihydrolipoyllysine-residue acetyltransferase] S-acetyldihydrolipoyllysine + Thiamine diphosphate <-> 2-Hydroxyethyl-ThPP + Enzyme N6-(lipoyl)lysine in the intracellular. R03270 (EC 1.2.4.1), encoded by STBHUCCB_1760 or STBHUCCB_1770 or STBHUCCB_1780.
- H(+) + H(+) + pyruvate + Thiamine diphosphate <-> CO(2) + 2-Hydroxyethyl-ThPP in the intracellular. pyruvate:thiamin diphosphate acetaldehydetransferase (decarboxylating) (EC 1.2.4.1, 2.2.1.6, 4.1.1.1), encoded by STBHUCCB_1760 or STBHUCCB_1350 or STBHUCCB_1360 or STBHUCCB_35810 or STBHUCCB_35820 or STBHUCCB_39220 or STBHUCCB_39230 or STBHUCCB_1770 or STBHUCCB_1780 or MetaCyc_GH9O_188_MONOMER or MetaCyc_GH9O_2586_MONOMER.
- CO(2) + ADP + phosphoenolpyruvate <-> ATP + oxaloacetate in the intracellular. ATP:oxaloacetate carboxy-lyase (transphosphorylating;phosphoenolpyruvate-forming) (EC 4.1.1.49), encoded by STBHUCCB_42380 or STBHUCCB_36820 or MetaCyc_GH9O_4345_MONOMER or MetaCyc_GH9O_5094_MONOMER.
- H(+) + oxaloacetate + GTP <-> CO(2) + GDP(2-) + phosphoenolpyruvate in the intracellular. GTP:oxaloacetate carboxy-lyase (adding GTP;phosphoenolpyruvate-forming) (EC 4.1.1.32), encoded by STBHUCCB_36820 or STBHUCCB_42380 or MetaCyc_GH9O_4345_MONOMER or MetaCyc_GH9O_5094_MONOMER.
- H(+) + CO(2) + reduced ferredoxin + acetyl-CoA(4-) <-> CoA + oxidized ferredoxin + pyruvate in the intracellular. pyruvate:ferredoxin 2-oxidoreductase (CoA-acetylating) (EC 1.2.7.-, 1.2.7.1), encoded by STBHUCCB_1760 or STBHUCCB_1770 or STBHUCCB_1780 or STBHUCCB_20780 or STBHUCCB_21620 or STBHUCCB_33430 or STBHUCCB_16520.
- pyruvate + ATP <-> H(+) + ADP + phosphoenolpyruvate in the intracellular. ATP:pyruvate 2-O-phosphotransferase (EC 2.7.1.40), encoded by STBHUCCB_10600 or STBHUCCB_13370 or STBHUCCB_3590 or STBHUCCB_13200 or MetaCyc_GH9O_1276_MONOMER or MetaCyc_GH9O_1948_MONOMER.
- H2O + phosphoenolpyruvate <-> 2-phospho-D-glycerate in the intracellular. 2-phospho-D-glycerate hydro-lyase (phosphoenolpyruvate-forming) (EC 4.2.1.11), encoded by STBHUCCB_30060 or MetaCyc_GH9O_3656_MONOMER.
- 3-phospho-D-glycerate <-> 2-phospho-D-glycerate in the intracellular. 2-Phospho-D-glycerate 2,3-phosphomutase (EC 5.4.2.1, 5.4.2.4), encoded by STBHUCCB_22410 or STBHUCCB_40260 or STBHUCCB_48800 or MetaCyc_GH9O_2747_MONOMER or MetaCyc_GH9O_4590_MONOMER or MetaCyc_GH9O_5752_MONOMER.
- H(+) + CO(2) + phosphoenolpyruvate + IDP <-> ITP(3-) + oxaloacetate in the intracellular. ITP:oxaloacetate carboxy-lyase (adding ITP; phosphoenolpyruvate-forming) (EC 4.1.1.32, 4.1.1.49), encoded by STBHUCCB_36820 or STBHUCCB_42380.
- H(+) + NADH(2-) + pyruvate <-> (S)-lactate + NAD(+) in the intracellular. (S)-Lactate:NAD+ oxidoreductase (EC 1.1.1.27), encoded by STBHUCCB_40370 or MetaCyc_GH9O_4579_MONOMER.
- H2O + acetaldehyde + NAD(+) <-> 2 H(+) + NADH(2-) + acetate in the intracellular. Acetaldehyde:NAD+ oxidoreductase (EC 1.17.1.4, 1.2.1.18, 1.2.1.19, 1.2.1.21, 1.2.1.22, 1.2.1.24, 1.2.1.28, 1.2.1.3, 1.2.1.31, 1.2.1.32, 1.2.1.36, 1.2.1.39, 1.2.1.41, 1.2.1.46, 1.2.1.47, 1.2.1.48, 1.2.1.5, 1.2.1.69, 1.2.1.8, 1.5.1.12), no gene assigned.
- diphosphate(3-) + AMP + acetyl-CoA(4-) <-> CoA + acetate + ATP in the intracellular. Acetate:CoA ligase (AMP-forming) (EC 6.2.1.1), encoded by STBHUCCB_44230 or MetaCyc_GH9O_5259_MONOMER.
- CoA + acetate + ATP <-> acetyl-CoA(4-) + ADP + phosphate in the intracellular. Acetate:CoA ligase (ADP-forming) (EC 6.2.1.13), encoded by STBHUCCB_44230 or MetaCyc_GH9O_5259_MONOMER.
- H(+) + D-fructofuranose 1,6-bisphosphate(4-) + ADP <-> ATP + beta-D-fructofuranose 6-phosphate(2-) in the intracellular. ATP:D-fructose-6-phosphate 1-phosphotransferase (EC 2.7.1.11), encoded by STBHUCCB_12950 or STBHUCCB_33570 or STBHUCCB_37400 or STBHUCCB_37150 or STBHUCCB_47210 or MetaCyc_GH9O_2011_MONOMER or MetaCyc_GH9O_5024_MONOMER.
- H2O + D-fructofuranose 1,6-bisphosphate(4-) <-> beta-D-fructofuranose 6-phosphate(2-) + phosphate in the intracellular. D-Fructose-1,6-bisphosphate 1-phosphohydrolase (EC 3.1.3.11), encoded by STBHUCCB_37150 or STBHUCCB_47210 or STBHUCCB_12950 or STBHUCCB_33570 or STBHUCCB_37400 or MetaCyc_GH9O_5050_MONOMER or MetaCyc_GH9O_5545_MONOMER.
- beta-D-fructofuranose 6-phosphate(2-) <-> alpha-D-glucose 6-phosphate(2-) in the intracellular. alpha-D-Glucose 6-phosphate ketol-isomerase (EC 5.3.1.9), encoded by STBHUCCB_43660 or MetaCyc_GH9O_5189_MONOMER.
- 2 H(+) + alpha-D-glucose 6-phosphate(2-) + Protein histidine <-> D-glucopyranose + Protein N(pi)-phospho-L-histidine in the intracellular. Protein-N(pai)-phosphohistidine:sugar N(pai)-phosphotransferase (EC 2.7.1.69), encoded by STBHUCCB_18260 or STBHUCCB_4600.
- 2 H(+) + arbutin 6-phosphate + Protein histidine <-> hydroquinone O-beta-D-glucopyranoside + Protein N(pi)-phospho-L-histidine in the intracellular. Protein-N(pai)-phosphohistidine:sugar N(pai)-phosphotransferase (EC 2.7.1.69), encoded by STBHUCCB_4600.
- 2 H(+) + salicin-6-phosphate + Protein histidine <-> salicin + Protein N(pi)-phospho-L-histidine in the intracellular. Protein-N(pai)-phosphohistidine:sugar N(pai)-phosphotransferase (EC 2.7.1.69), encoded by STBHUCCB_4600.
- alpha-D-glucose 6-phosphate(2-) <-> alpha-D-glucose 1-phosphate(2-) in the intracellular. alpha-D-Glucose 1-phosphate 1,6-phosphomutase (EC 5.4.2.10, 5.4.2.2, 5.4.2.5, 5.4.2.6, 5.4.2.8), encoded by STBHUCCB_23060 or MetaCyc_GH9O_2836_MONOMER.
- H2O + alpha-D-glucose 1-phosphate(2-) <-> phosphate + alpha-D-glucose in the intracellular. alpha-D-glucose-1-phosphate phosphohydrolase (EC 3.1.3.10), encoded by STBHUCCB_19170.
- beta-D-glucose <-> alpha-D-glucose in the intracellular. D-glucose 1-epimerase (EC 5.1.3.3), encoded by STBHUCCB_22400 or MetaCyc_GH9O_2745_MONOMER.
- H(+) + alpha-D-glucose 6-phosphate(2-) + ADP <-> ATP + alpha-D-glucose in the intracellular. ATP:alpha-D-glucose 6-phosphotransferase (EC 2.7.1.1, 2.7.1.2), encoded by STBHUCCB_4870.
- H2O + alpha-D-glucose 6-phosphate(2-) <-> phosphate + alpha-D-glucose in the intracellular. alpha-D-Glucose 6-phosphate phosphohydrolase (EC 3.1.3.9), encoded by STBHUCCB_4870.
- an oligophosphate + alpha-D-glucose <-> an oligophosphate + alpha-D-glucose 6-phosphate(2-) in the intracellular. Polyphosphate:D-glucose 6-phosphotransferase (EC 2.7.1.63), encoded by STBHUCCB_4870.
- beta-D-glucose + an oligophosphate <-> an oligophosphate + beta-D-glucose 6-phosphate(2-) in the intracellular. Polyphosphate:D-glucose 6-phosphotransferase (EC 2.7.1.63), encoded by STBHUCCB_4870.
- beta-D-fructofuranose 6-phosphate(2-) <-> beta-D-glucose 6-phosphate(2-) in the intracellular. D-glucose-6-phosphate aldose-ketose-isomerase (EC 5.3.1.9), encoded by STBHUCCB_43660 or MetaCyc_GH9O_5189_MONOMER.
- H(+) + beta-D-glucose 6-phosphate(2-) + ADP <-> beta-D-glucose + ATP in the intracellular. ATP:beta-D-glucose 6-phosphotransferase (EC 2.7.1.1, 2.7.1.2), encoded by STBHUCCB_4870 or MetaCyc_GH9O_555_MONOMER.
- H(+) + AMP + beta-D-glucose 6-phosphate(2-) <-> beta-D-glucose + ADP in the intracellular. ADP:D-glucose 6-phosphotransferase (EC 2.7.1.147), encoded by STBHUCCB_4870.
- alpha-D-glucose 6-phosphate(2-) <-> beta-D-glucose 6-phosphate(2-) in the intracellular. alpha-D-Glucose 6-phosphate ketol-isomerase (EC 5.1.3.15, 5.3.1.9), encoded by STBHUCCB_43660 or STBHUCCB_12540.
- H2O + arbutin 6-phosphate <-> hydroquinone + beta-D-glucose 6-phosphate(2-) in the intracellular. Arbutin 6-phosphate glucohydrolase (EC 3.2.1.86), encoded by STBHUCCB_12840 or STBHUCCB_31290 or STBHUCCB_39430.
- H2O + salicin-6-phosphate <-> salicyl alcohol + beta-D-glucose 6-phosphate(2-) in the intracellular. Salicin 6-phosphate glucohydrolase (EC 3.2.1.86), encoded by STBHUCCB_12840 or STBHUCCB_31290 or STBHUCCB_39430.
- H(+) + AMP + alpha-D-glucose 6-phosphate(2-) <-> ADP + alpha-D-glucose in the intracellular. ADP:D-glucose 6-phosphotransferase (EC 2.7.1.147), encoded by STBHUCCB_4870.
- alpha-D-glucose 1,6-bisphosphate(4-) + alpha-D-glucose <-> 2 alpha-D-glucose 1-phosphate(2-) in the intracellular. D-Glucose-1-phosphate:D-glucose-1-phosphate 6-phosphotransferase (EC 2.7.1.41), encoded by STBHUCCB_19170.
- H(+) + AMP + D-fructofuranose 1,6-bisphosphate(4-) <-> ADP + beta-D-fructofuranose 6-phosphate(2-) in the intracellular. ADP:D-fructose-6-phosphate 1-phosphotransferase (EC 2.7.1.146), encoded by STBHUCCB_12950 or STBHUCCB_33570 or STBHUCCB_37150 or STBHUCCB_37400 or STBHUCCB_47210.
- H(+) + 2,3-bisphosphonato-D-glycerate(5-) <-> 3-phosphonato-D-glyceroyl phosphate(4-) in the intracellular. 3-phospho-D-glycerate 1,2-phosphomutase (EC 5.4.2.1, 5.4.2.4), encoded by MetaCyc_GH9O_2747_MONOMER or MetaCyc_GH9O_4590_MONOMER.
- 3-phosphonato-D-glyceroyl phosphate(4-) + ADP <-> 3-phospho-D-glycerate + ATP in the intracellular. ATP:3-phospho-D-glycerate 1-phosphotransferase (EC 2.7.2.3), encoded by STBHUCCB_31520 or MetaCyc_GH9O_3817_MONOMER.

Genes: STBHUCCB_31510, STBHUCCB_7630, MetaCyc_GH9O_692_MONOMER, MetaCyc_GH9O_880_MONOMER, MetaCyc_GH9O_3619_MONOMER, MetaCyc_GH9O_3816_MONOMER, MetaCyc_GH9O_4688_MONOMER, MetaCyc_GH9O_4971_MONOMER, MetaCyc_GH9O_5042_MONOMER, STBHUCCB_15790, STBHUCCB_17650, STBHUCCB_4320, MetaCyc_GH9O_1491_MONOMER, MetaCyc_GH9O_1728_MONOMER, MetaCyc_GH9O_2684_MONOMER, STBHUCCB_1760, STBHUCCB_1350, STBHUCCB_1360, STBHUCCB_35810, STBHUCCB_35820, STBHUCCB_39220, STBHUCCB_39230, STBHUCCB_1770, STBHUCCB_1780, MetaCyc_GH9O_188_MONOMER, MetaCyc_GH9O_2586_MONOMER, STBHUCCB_10600, STBHUCCB_13370, STBHUCCB_3590, STBHUCCB_13200, MetaCyc_GH9O_1276_MONOMER, MetaCyc_GH9O_1948_MONOMER, STBHUCCB_30060, MetaCyc_GH9O_3656_MONOMER, STBHUCCB_22410, STBHUCCB_40260, STBHUCCB_48800, MetaCyc_GH9O_2747_MONOMER, MetaCyc_GH9O_4590_MONOMER, MetaCyc_GH9O_5752_MONOMER, STBHUCCB_12560, MetaCyc_GH9O_3818_MONOMER, STBHUCCB_37190, MetaCyc_GH9O_5045_MONOMER, STBHUCCB_12950, STBHUCCB_33570, STBHUCCB_37400, STBHUCCB_37150, STBHUCCB_47210, MetaCyc_GH9O_2011_MONOMER, MetaCyc_GH9O_5024_MONOMER, MetaCyc_GH9O_5050_MONOMER, MetaCyc_GH9O_5545_MONOMER, STBHUCCB_18260, STBHUCCB_4600, STBHUCCB_43660, MetaCyc_GH9O_5189_MONOMER, STBHUCCB_23060, MetaCyc_GH9O_2836_MONOMER, STBHUCCB_4870, MetaCyc_GH9O_555_MONOMER, STBHUCCB_12540, STBHUCCB_22400, MetaCyc_GH9O_2745_MONOMER, STBHUCCB_19170, STBHUCCB_22660, STBHUCCB_22670, STBHUCCB_31520, MetaCyc_GH9O_3817_MONOMER, STBHUCCB_12840, STBHUCCB_31290, STBHUCCB_39430, STBHUCCB_42380, STBHUCCB_36820, MetaCyc_GH9O_4345_MONOMER, MetaCyc_GH9O_5094_MONOMER, STBHUCCB_44230, MetaCyc_GH9O_5259_MONOMER, STBHUCCB_40370, MetaCyc_GH9O_4579_MONOMER, STBHUCCB_20780, STBHUCCB_21620, STBHUCCB_33430, STBHUCCB_16520